Metabolic pathways - Candidatus Thiothrix anitrata (part 2 of 6)
KEGG pathway tani01100
Organism: Candidatus Thiothrix anitrata (Prokaryotes > Bacteria > other Gammaproteobacteria > Thiothrix)
Projected from a reference pathway through KEGG orthologs, so not all of it need apply to this organism.

Riboflavin biosynthesis, plants and bacteria, GTP => riboflavin/FMN/FAD (module M00125, complete in this genome):
Step 2: 2,5-Diamino-6-(5-phospho-D-ribosylamino)pyrimidin-4(3H)-one <=> 5-Amino-6-(5'-phosphoribosylamino)uracil. 2,5-Diamino-6-(5-phospho-D-ribosylamino)pyrimidin-4(3H)-one + H2O <=> 5-Amino-6-(5'-phosphoribosylamino)uracil + Ammonia (R03459, EC 3.5.4.26). Catalysed by diaminohydroxyphosphoribosylaminopyrimidine deaminase / 5-amino-6-(5-phosphoribosylamino)uracil reductase: ribD (J8380_12420).
Step 3: 5-Amino-6-(5'-phosphoribosylamino)uracil <=> 5-Amino-6-(5'-phospho-D-ribitylamino)uracil. 5-Amino-6-(5'-phospho-D-ribitylamino)uracil + NADP+ <=> 5-Amino-6-(5'-phosphoribosylamino)uracil + NADPH + H+ (R03458, EC 1.1.1.193). Catalysed by diaminohydroxyphosphoribosylaminopyrimidine deaminase / 5-amino-6-(5-phosphoribosylamino)uracil reductase: ribD.
Step 4: 5-Amino-6-(5'-phospho-D-ribitylamino)uracil <=> 5-Amino-6-(1-D-ribitylamino)uracil. 5-Amino-6-(5'-phospho-D-ribitylamino)uracil + H2O <=> 5-Amino-6-(1-D-ribitylamino)uracil + Orthophosphate (R07280, EC 3.1.3.104). Catalysed by FMN hydrolase / 5-amino-6-(5-phospho-D-ribitylamino)uracil phosphatase: J8380_06960.
Step 5: New starting compound: D-Ribulose 5-phosphate <=> L-3,4-Dihydroxybutan-2-one 4-phosphate. D-Ribulose 5-phosphate <=> L-3,4-Dihydroxybutan-2-one 4-phosphate + Formate (R07281, EC 4.1.99.12). Catalysed by 3,4-dihydroxy 2-butanone 4-phosphate synthase / GTP cyclohydrolase II: ribB.
Step 6: 5-Amino-6-(1-D-ribitylamino)uracil + L-3,4-Dihydroxybutan-2-one 4-phosphate <=> 6,7-Dimethyl-8-(D-ribityl)lumazine. 5-Amino-6-(1-D-ribitylamino)uracil + L-3,4-Dihydroxybutan-2-one 4-phosphate <=> 6,7-Dimethyl-8-(D-ribityl)lumazine + 2 H2O + Orthophosphate (R04457, EC 2.5.1.78). Catalysed by 6,7-dimethyl-8-ribityllumazine synthase: ribE (J8380_11530).
Step 7: 6,7-Dimethyl-8-(D-ribityl)lumazine <=> Riboflavin. 2 6,7-Dimethyl-8-(D-ribityl)lumazine <=> Riboflavin + 5-Amino-6-(1-D-ribitylamino)uracil (R00066, EC 2.5.1.9). Catalysed by riboflavin synthase: J8380_12425.
Step 8: Riboflavin <=> FMN. ATP + Riboflavin <=> ADP + FMN (R00549, EC 2.7.1.26). Catalysed by riboflavin kinase / FMN adenylyltransferase: ribF (J8380_03415).
Step 9: FMN <=> FAD. ATP + FMN <=> Diphosphate + FAD (R00161, EC 2.7.7.2). Catalysed by riboflavin kinase / FMN adenylyltransferase: ribF.

Histidine biosynthesis, PRPP => histidine (module M00026, complete in this genome):
Step 1: 5-Phospho-alpha-D-ribose 1-diphosphate <=> 1-(5-Phospho-D-ribosyl)-ATP. 1-(5-Phospho-D-ribosyl)-ATP + Diphosphate <=> ATP + 5-Phospho-alpha-D-ribose 1-diphosphate (R01071, EC 2.4.2.17). Catalysed by ATP phosphoribosyltransferase: J8380_14670; ATP phosphoribosyltransferase regulatory subunit: J8380_10710.
Step 2: 1-(5-Phospho-D-ribosyl)-ATP <=> Phosphoribosyl-AMP. 1-(5-Phospho-D-ribosyl)-ATP + H2O <=> Phosphoribosyl-AMP + Diphosphate (R04035, EC 3.6.1.31). Catalysed by phosphoribosyl-ATP pyrophosphohydrolase: J8380_04195.
Step 3: Phosphoribosyl-AMP <=> 5-(5-Phospho-D-ribosylaminoformimino)-1-(5-phosphoribosyl)-imidazole-4-carboxamide. Phosphoribosyl-AMP + H2O <=> 5-(5-Phospho-D-ribosylaminoformimino)-1-(5-phosphoribosyl)-imidazole-4-carboxamide (R04037, EC 3.5.4.19). Catalysed by phosphoribosyl-AMP cyclohydrolase: hisI (J8380_03925).
Step 4: 5-(5-Phospho-D-ribosylaminoformimino)-1-(5-phosphoribosyl)-imidazole-4-carboxamide <=> N-(5'-Phospho-D-1'-ribulosylformimino)-5-amino-1-(5''-phospho-D-ribosyl)-4-imidazolecarboxamide (R04640, EC 5.3.1.16). Catalysed by phosphoribosylformimino-5-aminoimidazole carboxamide ribotide isomerase: hisA (J8380_04030).
Step 5: N-(5'-Phospho-D-1'-ribulosylformimino)-5-amino-1-(5''-phospho-D-ribosyl)-4-imidazolecarboxamide <=> D-erythro-1-(Imidazol-4-yl)glycerol 3-phosphate. N-(5'-Phospho-D-1'-ribulosylformimino)-5-amino-1-(5''-phospho-D-ribosyl)-4-imidazolecarboxamide + L-Glutamine <=> D-erythro-1-(Imidazol-4-yl)glycerol 3-phosphate + 1-(5'-Phosphoribosyl)-5-amino-4-imidazolecarboxamide + L-Glutamate (R04558, EC 4.3.2.10). Catalysed by imidazole glycerol-phosphate synthase subunit HisF: hisF (J8380_04200), hisF (J8380_09265); imidazole glycerol-phosphate synthase subunit HisH: hisH (J8380_03310), hisH (J8380_09270).
Step 6: D-erythro-1-(Imidazol-4-yl)glycerol 3-phosphate <=> 3-(Imidazol-4-yl)-2-oxopropyl phosphate. D-erythro-1-(Imidazol-4-yl)glycerol 3-phosphate <=> 3-(Imidazol-4-yl)-2-oxopropyl phosphate + H2O (R03457, EC 4.2.1.19). Catalysed by imidazoleglycerol-phosphate dehydratase: hisB (J8380_03295).
Step 7: 3-(Imidazol-4-yl)-2-oxopropyl phosphate <=> L-Histidinol phosphate. L-Histidinol phosphate + 2-Oxoglutarate <=> 3-(Imidazol-4-yl)-2-oxopropyl phosphate + L-Glutamate (R03243, EC 2.6.1.9). Catalysed by histidinol-phosphate aminotransferase: J8380_16160, J8380_16435.
Step 8: L-Histidinol phosphate <=> L-Histidinol. Reaction R03013. No gene is listed for this step.
Step 9: L-Histidinol <=> L-Histidinal. L-Histidinol + NAD+ <=> L-Histidinal + NADH + H+ (R03012, EC 1.1.1.23). Catalysed by histidinol dehydrogenase: hisD (J8380_14660).
Step 10: L-Histidinal <=> L-Histidine. L-Histidinal + H2O + NAD+ <=> L-Histidine + NADH + H+ (R01163, EC 1.1.1.23). Catalysed by histidinol dehydrogenase: hisD.

Ubiquinone biosynthesis, prokaryotes, chorismate (+ polyprenyl-PP) => ubiquinol (module M00117, complete in this genome):
Step 1: Chorismate <=> 4-Hydroxybenzoate. 4-Hydroxybenzoate + Pyruvate <=> Chorismate (R01302, EC 4.1.3.40). Catalysed by chorismate lyase / 3-hydroxybenzoate synthase: J8380_07195.
Step 2: 4-Hydroxybenzoate + all-trans-Polyprenyl diphosphate <=> 4-Hydroxy-3-polyprenylbenzoate. all-trans-Polyprenyl diphosphate + 4-Hydroxybenzoate <=> 4-Hydroxy-3-polyprenylbenzoate + Diphosphate (R05000, EC 2.5.1.39). Catalysed by 4-hydroxybenzoate polyprenyltransferase: ubiA (J8380_04720).
Step 3: 4-Hydroxy-3-polyprenylbenzoate <=> 2-Polyprenylphenol. 2-Polyprenylphenol + CO2 <=> 4-Hydroxy-3-polyprenylbenzoate (R04985, EC 4.1.1.98). Catalysed by 4-hydroxy-3-polyprenylbenzoate decarboxylase: ubiD (J8380_05780); flavin prenyltransferase: J8380_00915.
Step 4: 2-Polyprenylphenol <=> 2-Polyprenyl-6-hydroxyphenol. 2-Polyprenylphenol + NADPH + H+ + Oxygen <=> 2-Polyprenyl-6-hydroxyphenol + NADP+ + H2O (R08768, EC 1.14.13.240). Catalysed by 2-polyprenylphenol 6-hydroxylase: J8380_15715.
Step 5: 2-Polyprenyl-6-hydroxyphenol <=> 2-Polyprenyl-6-methoxyphenol. 2-Polyprenyl-6-hydroxyphenol + S-Adenosyl-L-methionine <=> 2-Polyprenyl-6-methoxyphenol + S-Adenosyl-L-homocysteine (R08769, EC 2.1.1.222). Catalysed by 2-polyprenyl-6-hydroxyphenyl methylase / 3-demethylubiquinone-9 3-methyltransferase: ubiG (J8380_14035).
Step 6: 2-Polyprenyl-6-methoxyphenol <=> 2-Methoxy-6-all-trans-polyprenyl-1,4-benzoquinol. 2-Polyprenyl-6-methoxyphenol + Oxygen <=> 2-Methoxy-6-all-trans-polyprenyl-1,4-benzoquinol + H2O (R12658, EC 1.14.13.-). Catalysed by 2-octaprenyl-6-methoxyphenol hydroxylase: ubiH (J8380_08990).
Step 7: 2-Methoxy-6-all-trans-polyprenyl-1,4-benzoquinol <=> 5-Methoxy-2-methyl-3-(all-trans-polyprenyl)benzene-1,4-diol. S-Adenosyl-L-methionine + 2-Methoxy-6-all-trans-polyprenyl-1,4-benzoquinol <=> S-Adenosyl-L-homocysteine + 5-Methoxy-2-methyl-3-(all-trans-polyprenyl)benzene-1,4-diol (R09737, EC 2.1.1.201). Catalysed by demethylmenaquinone methyltransferase / 2-methoxy-6-polyprenyl-1,4-benzoquinol methylase: ubiE (J8380_06090).
Step 8: 5-Methoxy-2-methyl-3-(all-trans-polyprenyl)benzene-1,4-diol <=> 3-Demethylubiquinol. 5-Methoxy-2-methyl-3-(all-trans-polyprenyl)benzene-1,4-diol + Reduced acceptor + Oxygen <=> 3-Demethylubiquinol + Acceptor + H2O (R12067, EC 1.14.99.60). Catalysed by 3-demethoxyubiquinol 3-hydroxylase: coq7 (J8380_02545).
Step 9: 3-Demethylubiquinol <=> Ubiquinol. S-Adenosyl-L-methionine + 3-Demethylubiquinol <=> S-Adenosyl-L-homocysteine + Ubiquinol (R12657, EC 2.1.1.64). Catalysed by 2-polyprenyl-6-hydroxyphenyl methylase / 3-demethylubiquinone-9 3-methyltransferase: ubiG.

Deoxyribonucleotide biosynthesis, ADP/GDP/CDP/UDP => dATP/dGTP/dCTP/dUTP (module M00053, complete in this genome):
Step 1: ADP <=> dADP. dADP + Thioredoxin disulfide + H2O <=> Thioredoxin + ADP (R02017, EC 1.17.4.1). Catalysed by ribonucleoside-diphosphate reductase alpha chain: J8380_06010; ribonucleoside-diphosphate reductase beta chain: J8380_06025.
Step 2: dADP <=> dATP. ATP + dADP <=> ADP + dATP (R01137, EC 2.7.4.6). Catalysed by nucleoside-diphosphate kinase: ndk (J8380_14355).
Step 3: New starting compound: GDP <=> dGDP. dGDP + Thioredoxin disulfide + H2O <=> GDP + Thioredoxin (R02019, EC 1.17.4.1). Catalysed by ribonucleoside-diphosphate reductase alpha chain: J8380_06010; ribonucleoside-diphosphate reductase beta chain: J8380_06025.
Step 4: dGDP <=> dGTP. ATP + dGDP <=> ADP + dGTP (R01857, EC 2.7.4.6). Catalysed by nucleoside-diphosphate kinase: ndk.
Step 5: New starting compound: CDP <=> dCDP. dCDP + Thioredoxin disulfide + H2O <=> Thioredoxin + CDP (R02024, EC 1.17.4.1). Catalysed by ribonucleoside-diphosphate reductase alpha chain: J8380_06010; ribonucleoside-diphosphate reductase beta chain: J8380_06025.
Step 6: dCDP <=> dCTP. ATP + dCDP <=> ADP + dCTP (R02326, EC 2.7.4.6). Catalysed by nucleoside-diphosphate kinase: ndk.
Step 7: New starting compound: UDP <=> dUDP. dUDP + Thioredoxin disulfide + H2O <=> Thioredoxin + UDP (R02018, EC 1.17.4.1). Catalysed by ribonucleoside-diphosphate reductase alpha chain: J8380_06010; ribonucleoside-diphosphate reductase beta chain: J8380_06025.
Step 8: dUDP <=> dUTP. ATP + dUDP <=> ADP + dUTP (R02331, EC 2.7.4.6). Catalysed by nucleoside-diphosphate kinase: ndk.

Siroheme biosynthesis, glutamyl-tRNA => siroheme (module M00846, complete in this genome):
Step 1: L-Glutamyl-tRNA(Glu) <=> (S)-4-Amino-5-oxopentanoate. Reaction R04109 (J8380_13870), as in step 2 of module M00121.
Step 2: (S)-4-Amino-5-oxopentanoate <=> 5-Aminolevulinate. Reaction R02272 (hemL), as in step 3 of module M00121.
Step 3: 5-Aminolevulinate <=> Porphobilinogen. Reaction R00036 (hemB), as in step 4 of module M00121.
Step 4: Porphobilinogen <=> Hydroxymethylbilane. Reaction R00084 (hemC), as in step 5 of module M00121.
Step 5: Hydroxymethylbilane <=> Uroporphyrinogen III. Reaction R03165 (J8380_04760), as in step 6 of module M00121.
Step 6: Uroporphyrinogen III <=> Precorrin 2. 2 S-Adenosyl-L-methionine + Uroporphyrinogen III <=> 2 S-Adenosyl-L-homocysteine + Precorrin 2 (R03194, EC 2.1.1.107). Catalysed by uroporphyrin-III C-methyltransferase / precorrin-2 dehydrogenase / sirohydrochlorin ferrochelatase: cobA (J8380_00460); uroporphyrin-III C-methyltransferase: J8380_04755.
Step 7: Precorrin 2 <=> Sirohydrochlorin. Precorrin 2 + NAD+ <=> Sirohydrochlorin + NADH + H+ (R03947, EC 1.3.1.76). Catalysed by uroporphyrin-III C-methyltransferase / precorrin-2 dehydrogenase / sirohydrochlorin ferrochelatase: cobA.
Step 8: Sirohydrochlorin <=> Siroheme. Siroheme + 2 H+ <=> Fe2+ + Sirohydrochlorin (R02864, EC 4.99.1.4). Catalysed by uroporphyrin-III C-methyltransferase / precorrin-2 dehydrogenase / sirohydrochlorin ferrochelatase: cobA.

PreQ1 biosynthesis, GTP => 7-Aminomethyl-7-deazaguanine (module M00988, complete in this genome):
Step 1: GTP <=> Formamidopyrimidine nucleoside triphosphate. GTP + H2O <=> Formamidopyrimidine nucleoside triphosphate (R00428, EC 3.5.4.16). Catalysed by GTP cyclohydrolase IB: J8380_03150.
Step 2: Formamidopyrimidine nucleoside triphosphate <=> 2,5-Diaminopyrimidine nucleoside triphosphate. Formamidopyrimidine nucleoside triphosphate + H2O <=> 2,5-Diaminopyrimidine nucleoside triphosphate + Formate (R05046, EC 3.5.4.16). Catalysed by GTP cyclohydrolase IB: J8380_03150.
Step 3: 2,5-Diaminopyrimidine nucleoside triphosphate <=> 2,5-Diamino-6-(5'-triphosphoryl-3',4'-trihydroxy-2'-oxopentyl)-amino-4-oxopyrimidine (R05048, EC 3.5.4.16). Catalysed by GTP cyclohydrolase IB: J8380_03150.
Step 4: 2,5-Diamino-6-(5'-triphosphoryl-3',4'-trihydroxy-2'-oxopentyl)-amino-4-oxopyrimidine <=> 7,8-Dihydroneopterin 3'-triphosphate. 7,8-Dihydroneopterin 3'-triphosphate + H2O <=> 2,5-Diamino-6-(5'-triphosphoryl-3',4'-trihydroxy-2'-oxopentyl)-amino-4-oxopyrimidine (R04639, EC 3.5.4.16). Catalysed by GTP cyclohydrolase IB: J8380_03150.
Step 5: 7,8-Dihydroneopterin 3'-triphosphate <=> 6-Carboxy-5,6,7,8-tetrahydropterin. 7,8-Dihydroneopterin 3'-triphosphate + H2O <=> 6-Carboxy-5,6,7,8-tetrahydropterin + Acetaldehyde + Triphosphate (R09959, EC 4.1.2.50). Catalysed by 6-pyruvoyltetrahydropterin/6-carboxytetrahydropterin synthase: queD (J8380_01250).
Step 6: 6-Carboxy-5,6,7,8-tetrahydropterin <=> 7-Carboxy-7-carbaguanine. 6-Carboxy-5,6,7,8-tetrahydropterin <=> 7-Carboxy-7-carbaguanine + Ammonia (R10002, EC 4.3.99.3). Catalysed by 7-carboxy-7-deazaguanine synthase: queE (J8380_06750).
Step 7: 7-Carboxy-7-carbaguanine <=> 7-Cyano-7-carbaguanine. 2 ATP + Ammonia + 7-Carboxy-7-carbaguanine <=> 2 AMP + 2 Diphosphate + 7-Cyano-7-carbaguanine (R09978, EC 6.3.4.20). Catalysed by 7-cyano-7-deazaguanine synthase: queC (J8380_06790).
Step 8: 7-Cyano-7-carbaguanine <=> 7-Aminomethyl-7-carbaguanine. 7-Aminomethyl-7-carbaguanine + 2 NADP+ <=> 7-Cyano-7-carbaguanine + 2 NADPH + 2 H+ (R07605, EC 1.7.1.13). Catalysed by 7-cyano-7-deazaguanine reductase: queF (J8380_13115).

Shikimate pathway, phosphoenolpyruvate + erythrose-4P => chorismate (module M00022, complete in this genome):
Step 1: Phosphoenolpyruvate + D-Erythrose 4-phosphate <=> 2-Dehydro-3-deoxy-D-arabino-heptonate 7-phosphate. Phosphoenolpyruvate + D-Erythrose 4-phosphate + H2O <=> 2-Dehydro-3-deoxy-D-arabino-heptonate 7-phosphate + Orthophosphate (R01826, EC 2.5.1.54). Catalysed by 3-deoxy-7-phosphoheptulonate synthase: aroG (J8380_14665).
Step 2: 2-Dehydro-3-deoxy-D-arabino-heptonate 7-phosphate <=> 3-Dehydroquinate. 2-Dehydro-3-deoxy-D-arabino-heptonate 7-phosphate <=> 3-Dehydroquinate + Orthophosphate (R03083, EC 4.2.3.4). Catalysed by 3-dehydroquinate synthase: aroB (J8380_17250).
Step 3: 3-Dehydroquinate <=> 3-Dehydroshikimate. 3-Dehydroquinate <=> 3-Dehydroshikimate + H2O (R03084, EC 4.2.1.10). Catalysed by 3-dehydroquinate dehydratase II: aroQ (J8380_11460); 3-dehydroquinate dehydratase / shikimate dehydrogenase: J8380_14700.
Step 4: 3-Dehydroshikimate <=> Shikimate. Shikimate + NADP+ <=> 3-Dehydroshikimate + NADPH + H+ (R02413, EC 1.1.1.25). Catalysed by shikimate dehydrogenase: aroE (J8380_13390); 3-dehydroquinate dehydratase / shikimate dehydrogenase: J8380_14700.
Step 5: Shikimate <=> Shikimate 3-phosphate. ATP + Shikimate <=> ADP + Shikimate 3-phosphate (R02412, EC 2.7.1.71). Catalysed by shikimate kinase: J8380_16490, J8380_17255.
Step 6: Shikimate 3-phosphate <=> 5-O-(1-Carboxyvinyl)-3-phosphoshikimate. Phosphoenolpyruvate + Shikimate 3-phosphate <=> Orthophosphate + 5-O-(1-Carboxyvinyl)-3-phosphoshikimate (R03460, EC 2.5.1.19). Catalysed by 3-phosphoshikimate 1-carboxyvinyltransferase: aroA (J8380_12545).
Step 7: 5-O-(1-Carboxyvinyl)-3-phosphoshikimate <=> Chorismate. 5-O-(1-Carboxyvinyl)-3-phosphoshikimate <=> Chorismate + Orthophosphate (R01714, EC 4.2.3.5). Catalysed by chorismate synthase: aroC (J8380_00720).

Threonine biosynthesis, aspartate => homoserine => threonine (module M00018, complete in this genome):
Step 1: L-Aspartate <=> 4-Phospho-L-aspartate. Reaction R00480 (J8380_16925), as in step 1 of module M00016.
Step 2: 4-Phospho-L-aspartate <=> L-Aspartate 4-semialdehyde. Reaction R02291 (asd, J8380_17350), as in step 2 of module M00016.
Step 3: L-Aspartate 4-semialdehyde <=> L-Homoserine. L-Homoserine + NAD+ <=> L-Aspartate 4-semialdehyde + NADH + H+ (R01773, EC 1.1.1.3). Catalysed by homoserine dehydrogenase: J8380_16010. Alternatively: L-Homoserine + NADP+ <=> L-Aspartate 4-semialdehyde + NADPH + H+ (R01775, EC 1.1.1.3). Catalysed by homoserine dehydrogenase: J8380_16010.
Step 4: L-Homoserine <=> O-Phospho-L-homoserine. ATP + L-Homoserine <=> ADP + O-Phospho-L-homoserine (R01771, EC 2.7.1.39). Catalysed by homoserine kinase type II: J8380_03655.
Step 5: O-Phospho-L-homoserine <=> L-Threonine. O-Phospho-L-homoserine + H2O <=> L-Threonine + Orthophosphate (R01466, EC 4.2.3.1). Catalysed by threonine synthase: J8380_16005.

Pyrimidine deoxyribonucleotide biosynthesis, UDP => dTTP (module M00938, complete in this genome):
Step 1: UDP <=> dUDP. Reaction R02018 (J8380_06010, J8380_06025), as in step 7 of module M00053.
Step 2: dUDP <=> dUTP. Reaction R02331 (ndk), as in step 8 of module M00053.
Step 3: dUTP <=> dUMP. dUTP + H2O <=> dUMP + Diphosphate (R02100, EC 3.6.1.23). Catalysed by dUTP diphosphatase: dut (J8380_12185).
Step 4: dUMP <=> dTMP. dUMP + 5,10-Methylenetetrahydrofolate <=> Dihydrofolate + dTMP (R02101, EC 2.1.1.45). Catalysed by thymidylate synthase: J8380_14415.
Step 5: dTMP <=> dTDP. ATP + dTMP <=> ADP + dTDP (R02094, EC 2.7.4.9). Catalysed by dTMP kinase: J8380_13210.
Step 6: dTDP <=> dTTP. ATP + dTDP <=> ADP + dTTP (R02093, EC 2.7.4.6). Catalysed by nucleoside-diphosphate kinase: ndk.

Ornithine biosynthesis, glutamate => ornithine (module M00028, complete in this genome):
Step 1: L-Glutamate <=> N-Acetyl-L-glutamate. Acetyl-CoA + L-Glutamate <=> CoA + N-Acetyl-L-glutamate (R00259, EC 2.3.1.1). Catalysed by glutamate N-acetyltransferase / amino-acid N-acetyltransferase: argJ (J8380_01010); amino-acid N-acetyltransferase: argA (J8380_02720).
Step 2: N-Acetyl-L-glutamate <=> N-Acetyl-L-glutamate 5-phosphate. ATP + N-Acetyl-L-glutamate <=> ADP + N-Acetyl-L-glutamate 5-phosphate (R02649, EC 2.7.2.8). Catalysed by acetylglutamate kinase: argB (J8380_12175).
Step 3: N-Acetyl-L-glutamate 5-phosphate <=> N-Acetyl-L-glutamate 5-semialdehyde. N-Acetyl-L-glutamate 5-semialdehyde + Orthophosphate + NADP+ <=> N-Acetyl-L-glutamate 5-phosphate + NADPH + H+ (R03443, EC 1.2.1.38). Catalysed by N-acetyl-gamma-glutamyl-phosphate reductase: J8380_00315.
Step 4: N-Acetyl-L-glutamate 5-semialdehyde <=> N-Acetylornithine. N-Acetylornithine + 2-Oxoglutarate <=> N-Acetyl-L-glutamate 5-semialdehyde + L-Glutamate (R02283, EC 2.6.1.11). Catalysed by acetylornithine/N-succinyldiaminopimelate aminotransferase: J8380_00170, J8380_15835.
Step 5: N-Acetylornithine <=> L-Ornithine. N-Acetylornithine + L-Glutamate <=> L-Ornithine + N-Acetyl-L-glutamate (R02282, EC 2.3.1.35). Catalysed by glutamate N-acetyltransferase / amino-acid N-acetyltransferase: argJ.

Guanine ribonucleotide biosynthesis, IMP => GDP,GTP (module M00050, complete in this genome):
Step 1: IMP <=> Xanthosine 5'-phosphate. IMP + NAD+ + H2O <=> Xanthosine 5'-phosphate + NADH + H+ (R01130, EC 1.1.1.205). Catalysed by IMP dehydrogenase: guaB (J8380_15170).
Step 2: Xanthosine 5'-phosphate <=> GMP. ATP + Xanthosine 5'-phosphate + Ammonia <=> AMP + Diphosphate + GMP (R01230, EC 6.3.5.2). Catalysed by GMP synthase (glutamine-hydrolysing): guaA (J8380_15165), J8380_15800. Alternatively: ATP + Xanthosine 5'-phosphate + L-Glutamine + H2O <=> AMP + Diphosphate + GMP + L-Glutamate (R01231, EC 6.3.5.2). Catalysed by GMP synthase (glutamine-hydrolysing): guaA, J8380_15800.
Step 3: GMP <=> GDP. ATP + GMP <=> ADP + GDP (R00332, EC 2.7.4.8). Catalysed by guanylate kinase: gmk (J8380_08215).
Step 4: GDP <=> GTP. ATP + GDP <=> ADP + GTP (R00330, EC 2.7.4.6). Catalysed by nucleoside-diphosphate kinase: ndk.

Pyrimidine ribonucleotide biosynthesis, UMP => UDP/UTP,CDP/CTP (module M00052, complete in this genome):
Step 1: UMP <=> UDP. ATP + UMP <=> ADP + UDP (R00158, EC 2.7.4.22). Catalysed by uridylate kinase: J8380_17080.
Step 2: UDP <=> UTP. ATP + UDP <=> ADP + UTP (R00156, EC 2.7.4.6). Catalysed by nucleoside-diphosphate kinase: ndk.
Step 3: UTP <=> CTP. ATP + UTP + Ammonia <=> ADP + Orthophosphate + CTP (R00571, EC 6.3.4.2). Catalysed by CTP synthase: J8380_11370. Alternatively: ATP + UTP + L-Glutamine + H2O <=> ADP + Orthophosphate + CTP + L-Glutamate (R00573, EC 6.3.4.2). Catalysed by CTP synthase: J8380_11370.
Step 4: CTP <=> CDP. ATP + CDP <=> ADP + CTP (R00570, EC 2.7.4.6). Catalysed by nucleoside-diphosphate kinase: ndk.

Citrate cycle, second carbon oxidation, 2-oxoglutarate => oxaloacetate (module M00011, complete in this genome):
Step 1: 2-Oxoglutarate + Enzyme N6-(lipoyl)lysine => [Dihydrolipoyllysine-residue succinyltransferase] S-succinyldihydrolipoyllysine. 2-Oxoglutarate + Thiamin diphosphate <=> 3-Carboxy-1-hydroxypropyl-ThPP + CO2 (R00621, EC 1.2.4.2). Catalysed by 2-oxoglutarate dehydrogenase E1 component: J8380_10135, J8380_12530. Then: 3-Carboxy-1-hydroxypropyl-ThPP + Enzyme N6-(lipoyl)lysine <=> [Dihydrolipoyllysine-residue succinyltransferase] S-succinyldihydrolipoyllysine + Thiamin diphosphate (R03316, EC 1.2.4.2). Catalysed by 2-oxoglutarate dehydrogenase E1 component: J8380_10135, J8380_12530. Alternatively: 2-Oxoglutarate + Enzyme N6-(lipoyl)lysine <=> [Dihydrolipoyllysine-residue succinyltransferase] S-succinyldihydrolipoyllysine + CO2 (R01700, EC 1.2.4.2). Catalysed by 2-oxoglutarate dehydrogenase E1 component: J8380_10135, J8380_12530.
Step 2: [Dihydrolipoyllysine-residue succinyltransferase] S-succinyldihydrolipoyllysine => Succinyl-CoA + Enzyme N6-(dihydrolipoyl)lysine. Succinyl-CoA + Enzyme N6-(dihydrolipoyl)lysine <=> CoA + [Dihydrolipoyllysine-residue succinyltransferase] S-succinyldihydrolipoyllysine (R02570, EC 2.3.1.61). Catalysed by 2-oxoglutarate dehydrogenase E2 component (dihydrolipoamide succinyltransferase): odhB (J8380_10145).
Step 3: Enzyme N6-(dihydrolipoyl)lysine <=> Enzyme N6-(lipoyl)lysine. Enzyme N6-(dihydrolipoyl)lysine + NAD+ <=> Enzyme N6-(lipoyl)lysine + NADH + H+ (R07618, EC 1.8.1.4). Catalysed by dihydrolipoyl dehydrogenase: lpdA (J8380_10150), lpdA (J8380_10925).
Step 4: Succinyl-CoA <=> Succinate. ATP + Succinate + CoA <=> ADP + Orthophosphate + Succinyl-CoA (R00405, EC 6.2.1.5). Catalysed by succinyl-CoA synthetase alpha subunit: sucD (J8380_10160); succinyl-CoA synthetase beta subunit: sucC (J8380_10155).
Step 5: Succinate <=> Fumarate. Quinone + Succinate <=> Hydroquinone + Fumarate (R02164, EC 1.3.5.1). Catalysed by succinate dehydrogenase flavoprotein subunit: J8380_10115; succinate dehydrogenase iron-sulfur subunit: J8380_10110; succinate dehydrogenase cytochrome b subunit: sdhC (J8380_10125); succinate dehydrogenase membrane anchor subunit: sdhD (J8380_10120).
Step 6: Fumarate <=> (S)-Malate. (S)-Malate <=> Fumarate + H2O (R01082, EC 4.2.1.2). Catalysed by fumarate hydratase, class I: J8380_14015.
Step 7: (S)-Malate <=> Oxaloacetate. (S)-Malate + Quinone <=> Oxaloacetate + Hydroquinone (R00361, EC 1.1.5.4). Catalysed by malate dehydrogenase (quinone): mqo (J8380_01480).

NAD biosynthesis, aspartate => quinolinate => NAD (module M00115, complete in this genome):
Step 1: L-Aspartate <=> Iminoaspartate. L-Aspartate + Oxygen <=> Iminoaspartate + Hydrogen peroxide (R00481, EC 1.4.3.16). Catalysed by L-aspartate oxidase: nadB (J8380_12350).
Step 2: Iminoaspartate <=> Quinolinate. Quinolinate + 2 H2O + Orthophosphate <=> Iminoaspartate + Glycerone phosphate (R04292, EC 2.5.1.72). Catalysed by quinolinate synthase: nadA (J8380_02375).
Step 3: Quinolinate <=> Nicotinate D-ribonucleotide. Nicotinate D-ribonucleotide + Diphosphate + CO2 <=> Quinolinate + 5-Phospho-alpha-D-ribose 1-diphosphate (R03348, EC 2.4.2.19). Catalysed by nicotinate-nucleotide pyrophosphorylase (carboxylating): J8380_00240.
Step 4: Nicotinate D-ribonucleotide <=> Deamino-NAD+. ATP + Nicotinate D-ribonucleotide <=> Diphosphate + Deamino-NAD+ (R03005, EC 2.7.7.1, 2.7.7.18). Catalysed by nicotinate-nucleotide adenylyltransferase: nadD (J8380_13990); bifunctional NMN adenylyltransferase/nudix hydrolase: J8380_04530.
Step 5: Deamino-NAD+ <=> NAD+. ATP + Deamino-NAD+ + L-Glutamine + H2O <=> AMP + Diphosphate + NAD+ + L-Glutamate (R00257, EC 6.3.5.1). Catalysed by NAD+ synthase (glutamine-hydrolysing): J8380_02075.

Coenzyme A biosynthesis, pantothenate => CoA (module M00120, complete in this genome):
Step 1: Pantothenate <=> D-4'-Phosphopantothenate. ATP + Pantothenate <=> ADP + D-4'-Phosphopantothenate (R03018, EC 2.7.1.33). Catalysed by type III pantothenate kinase: J8380_00690.
Step 2: D-4'-Phosphopantothenate <=> (R)-4'-Phosphopantothenoyl-L-cysteine. CTP + D-4'-Phosphopantothenate + L-Cysteine <=> CMP + Diphosphate + (R)-4'-Phosphopantothenoyl-L-cysteine (R04231, EC 6.3.2.5). Catalysed by phosphopantothenoylcysteine decarboxylase / phosphopantothenate---cysteine ligase: coaBC (J8380_12190).
Step 3: (R)-4'-Phosphopantothenoyl-L-cysteine <=> Pantetheine 4'-phosphate. (R)-4'-Phosphopantothenoyl-L-cysteine <=> Pantetheine 4'-phosphate + CO2 (R03269, EC 4.1.1.36). Catalysed by phosphopantothenoylcysteine decarboxylase / phosphopantothenate---cysteine ligase: coaBC.
Step 4: Pantetheine 4'-phosphate <=> Dephospho-CoA. ATP + Pantetheine 4'-phosphate <=> Diphosphate + Dephospho-CoA (R03035, EC 2.7.7.3). Catalysed by pantetheine-phosphate adenylyltransferase: coaD (J8380_07300).
Step 5: Dephospho-CoA <=> CoA. ATP + Dephospho-CoA <=> ADP + CoA (R00130, EC 2.7.1.24). Catalysed by dephospho-CoA kinase: J8380_07625.

Biotin biosynthesis, pimeloyl-ACP/CoA => biotin (module M00123, complete in this genome):
Step 1: Pimeloyl-[acyl-carrier protein] <=> 8-Amino-7-oxononanoate. Pimeloyl-[acyl-carrier protein] + L-Alanine <=> 8-Amino-7-oxononanoate + Acyl-carrier protein + CO2 (R10124, EC 2.3.1.47). Catalysed by 8-amino-7-oxononanoate synthase: bioF (J8380_05795).
Step 2: New starting compound: Pimeloyl-CoA <=> 8-Amino-7-oxononanoate. Pimeloyl-CoA + L-Alanine <=> 8-Amino-7-oxononanoate + CoA + CO2 (R03210, EC 2.3.1.47). Catalysed by 8-amino-7-oxononanoate synthase: bioF.
Step 3: 8-Amino-7-oxononanoate <=> 7,8-Diaminononanoate. S-Adenosyl-L-methionine + 8-Amino-7-oxononanoate <=> S-Adenosyl-4-methylthio-2-oxobutanoate + 7,8-Diaminononanoate (R03231, EC 2.6.1.62). Catalysed by adenosylmethionine---8-amino-7-oxononanoate aminotransferase: bioA (J8380_09015).
Step 4: 7,8-Diaminononanoate <=> Dethiobiotin. ATP + 7,8-Diaminononanoate + CO2 <=> ADP + Orthophosphate + Dethiobiotin (R03182, EC 6.3.3.3). Catalysed by dethiobiotin synthetase: bioD (J8380_03575).
Step 5: Dethiobiotin <=> Biotin. Dethiobiotin + Sulfur donor + 2 S-Adenosyl-L-methionine + 2 e- + 2 H+ <=> Biotin + 2 L-Methionine + 2 5'-Deoxyadenosine (R01078, EC 2.8.1.6). Catalysed by biotin synthase: bioB (J8380_07595).

Molybdenum cofactor biosynthesis, GTP => molybdenum cofactor (module M00880, complete in this genome):
Step 1: GTP <=> (8S)-3',8-Cyclo-7,8-dihydroguanosine 5'-triphosphate. GTP + S-Adenosyl-L-methionine + Reduced acceptor <=> (8S)-3',8-Cyclo-7,8-dihydroguanosine 5'-triphosphate + 5'-Deoxyadenosine + L-Methionine + Acceptor (R09394, EC 4.1.99.22). Catalysed by GTP 3',8-cyclase: moaA (J8380_11585).
Step 2: (8S)-3',8-Cyclo-7,8-dihydroguanosine 5'-triphosphate <=> Precursor Z. (8S)-3',8-Cyclo-7,8-dihydroguanosine 5'-triphosphate + H2O <=> Precursor Z + Diphosphate (R11372, EC 4.6.1.17). Catalysed by cyclic pyranopterin monophosphate synthase: moaC (J8380_07680).
Step 3: Precursor Z <=> Molybdopterin. Precursor Z + 2 Thiocarboxy-[sulfur-carrier protein] <=> Molybdopterin + 2 Sulfur-carrier protein (R09395, EC 2.8.1.12). Catalysed by molybdopterin synthase catalytic subunit: J8380_00020.
Step 4: Molybdopterin <=> Adenylated molybdopterin. ATP + Molybdopterin <=> Diphosphate + Adenylated molybdopterin (R09726, EC 2.7.7.75). Catalysed by molybdopterin adenylyltransferase: mog (J8380_13915).
Step 5: Adenylated molybdopterin <=> Molybdoenzyme molybdenum cofactor. Adenylated molybdopterin + Molybdate <=> Molybdoenzyme molybdenum cofactor + AMP + H2O (R09735, EC 2.10.1.1). Catalysed by molybdopterin molybdotransferase: J8380_10770.

Adenine ribonucleotide biosynthesis, IMP => ADP,ATP (module M00049, complete in this genome):
Step 1: IMP <=> N6-(1,2-Dicarboxyethyl)-AMP. GTP + IMP + L-Aspartate <=> GDP + Orthophosphate + N6-(1,2-Dicarboxyethyl)-AMP (R01135, EC 6.3.4.4). Catalysed by adenylosuccinate synthase: J8380_10705.
Step 2: N6-(1,2-Dicarboxyethyl)-AMP <=> AMP. N6-(1,2-Dicarboxyethyl)-AMP <=> Fumarate + AMP (R01083, EC 4.3.2.2). Catalysed by adenylosuccinate lyase: purB.
Step 3: AMP <=> ADP. ATP + AMP <=> 2 ADP (R00127, EC 2.7.4.3). Catalysed by adenylate kinase: adk (J8380_05605).
Step 4: ADP <=> ATP. ATP + NDP <=> ADP + Nucleoside triphosphate (R00331, EC 2.7.4.6). Catalysed by nucleoside-diphosphate kinase: ndk.

CMP-KDO biosynthesis, ribulose-5P => CMP-KDO (module M00063, complete in this genome):
Step 1: D-Ribulose 5-phosphate <=> D-Arabinose 5-phosphate. D-Arabinose 5-phosphate <=> D-Ribulose 5-phosphate (R01530, EC 5.3.1.13). Catalysed by arabinose-5-phosphate isomerase: J8380_16310.
Step 2: D-Arabinose 5-phosphate <=> 3-Deoxy-D-manno-octulosonate 8-phosphate. 3-Deoxy-D-manno-octulosonate 8-phosphate + Orthophosphate <=> Phosphoenolpyruvate + D-Arabinose 5-phosphate + H2O (R03254, EC 2.5.1.55). Catalysed by 2-dehydro-3-deoxyphosphooctonate aldolase (KDO 8-P synthase): kdsA (J8380_11375).
Step 3: 3-Deoxy-D-manno-octulosonate 8-phosphate <=> 3-Deoxy-D-manno-octulosonate. 3-Deoxy-D-manno-octulosonate 8-phosphate + H2O <=> 3-Deoxy-D-manno-octulosonate + Orthophosphate (R03350, EC 3.1.3.45). Catalysed by 3-deoxy-D-manno-octulosonate 8-phosphate phosphatase (KDO 8-P phosphatase): kdsC (J8380_16315).
Step 4: 3-Deoxy-D-manno-octulosonate <=> CMP-3-deoxy-D-manno-octulosonate. CTP + 3-Deoxy-D-manno-octulosonate <=> Diphosphate + CMP-3-deoxy-D-manno-octulosonate (R03351, EC 2.7.7.38). Catalysed by 3-deoxy-manno-octulosonate cytidylyltransferase (CMP-KDO synthetase): kdsB (J8380_16075).

Glycine cleavage system (module M00621, complete in this genome):
Step 1: Glycine + Lipoylprotein <=> [Protein]-S8-aminomethyldihydrolipoyllysine + CO2 (R03425, EC 1.4.4.2). Catalysed by glycine cleavage system P protein (glycine dehydrogenase): gcvP (J8380_12935).
Step 2: [Protein]-S8-aminomethyldihydrolipoyllysine + Tetrahydrofolate <=> Dihydrolipoylprotein + 5,10-Methylenetetrahydrofolate + Ammonia (R04125, EC 2.1.2.10). Catalysed by glycine cleavage system T protein (aminomethyltransferase): gcvT (J8380_12925).
Step 3: Dihydrolipoylprotein <=> Lipoylprotein. Dihydrolipoylprotein + NAD+ <=> Lipoylprotein + NADH + H+ (R03815, EC 1.8.1.4). Catalysed by dihydrolipoyl dehydrogenase: lpdA.
Step 4: From the substrate of step 2: Glycine + Tetrahydrofolate <=> Ammonia + 5,10-Methylenetetrahydrofolate. Glycine + Tetrahydrofolate + NAD+ <=> 5,10-Methylenetetrahydrofolate + Ammonia + CO2 + NADH + H+ (R01221, EC 1.4.1.27). Catalysed by glycine cleavage system P protein (glycine dehydrogenase): gcvP; dihydrolipoyl dehydrogenase: lpdA; glycine cleavage system T protein (aminomethyltransferase): gcvT; glycine cleavage system H protein: gcvH (J8380_12930).

Leucine biosynthesis, 2-oxoisovalerate => 2-oxoisocaproate (module M00432, complete in this genome):
Step 1: 3-Methyl-2-oxobutanoic acid + Acetyl-CoA <=> alpha-Isopropylmalate. alpha-Isopropylmalate + CoA <=> Acetyl-CoA + 3-Methyl-2-oxobutanoic acid + H2O (R01213, EC 2.3.3.13). Catalysed by 2-isopropylmalate synthase: J8380_14475.
Step 2: alpha-Isopropylmalate => (2R,3S)-3-Isopropylmalate. alpha-Isopropylmalate <=> 2-Isopropylmaleate + H2O (R03968, EC 4.2.1.33). Catalysed by 3-isopropylmalate/(R)-2-methylmalate dehydratase large subunit: leuC (J8380_17365); 3-isopropylmalate/(R)-2-methylmalate dehydratase small subunit: leuD (J8380_17360). Then: (2R,3S)-3-Isopropylmalate <=> 2-Isopropylmaleate + H2O (R04001, EC 4.2.1.33). Catalysed by 3-isopropylmalate/(R)-2-methylmalate dehydratase large subunit: leuC; 3-isopropylmalate/(R)-2-methylmalate dehydratase small subunit: leuD.
Step 3: (2R,3S)-3-Isopropylmalate <=> 4-Methyl-2-oxopentanoate. (2R,3S)-3-Isopropylmalate + NAD+ <=> (2S)-2-Isopropyl-3-oxosuccinate + NADH + H+ (R04426, EC 1.1.1.85). Catalysed by 3-isopropylmalate dehydrogenase: leuB (J8380_17355). Then: 4-Methyl-2-oxopentanoate + CO2 <=> (2S)-2-Isopropyl-3-oxosuccinate (R01652). Non-enzymatic.

Fatty acid biosynthesis, initiation (module M00082, complete in this genome):
Step 1: Acetyl-CoA <=> Malonyl-CoA. ATP + Acetyl-CoA + HCO3- <=> ADP + Orthophosphate + Malonyl-CoA (R00742, EC 6.4.1.2). Catalysed by acetyl-CoA carboxylase, biotin carboxylase subunit: accC (J8380_11450); acetyl-CoA carboxylase carboxyl transferase subunit alpha: J8380_13475; acetyl-CoA carboxylase carboxyl transferase subunit beta: J8380_09100; acetyl-CoA carboxylase biotin carboxyl carrier protein: J8380_11455.
Step 2: Malonyl-CoA <=> Malonyl-[acyl-carrier protein]. Malonyl-CoA + Acyl-carrier protein <=> CoA + Malonyl-[acyl-carrier protein] (R01626, EC 2.3.1.39). Catalysed by [acyl-carrier-protein] S-malonyltransferase: fabD (J8380_13175).
Step 3: From the substrate of step 1: Acetyl-CoA <=> Acetyl-[acyl-carrier protein]. Reaction R01624. No gene is listed for this step.
Step 4: Acetyl-[acyl-carrier protein] + Malonyl-[acyl-carrier protein] <=> Acetoacetyl-[acp]. Reaction R04355 (fabF), as in step 1 of module M00083.
- Alternative to steps 3-4: Acetyl-CoA + Malonyl-[acyl-carrier protein] <=> Acetoacetyl-[acp]. Acetyl-CoA + Malonyl-[acyl-carrier protein] <=> Acetoacetyl-[acp] + CoA + CO2 (R10707, EC 2.3.1.180). Catalysed by 3-oxoacyl-[acyl-carrier-protein] synthase III: J8380_05725, J8380_13355.

Dissimilatory sulfate reduction, sulfate => H2S (module M00596, complete in this genome):
Step 1: Sulfate <=> Adenylyl sulfate. ATP + Sulfate <=> Diphosphate + Adenylyl sulfate (R00529, EC 2.7.7.4). Catalysed by sulfate adenylyltransferase: sat (J8380_05590).
